blankName (saracardoso/Metabolic_Models): Serotonin and melatonin biosynthesis
Organism: Homo sapiens
13 reactions and 29 genes.

1. MAR04537, EC 1.14.16.4
   O2 + tetrahydrobiopterin + tryptophan => 4alpha-hydroxytetrahydrobiopterin + 5-hydroxy-L-tryptophan  (cytosol)
   Genes: TPH1 or TPH2
   KEGG R07213; MetaNetX MNXR107187

2. MAR04545, EC 4.1.1.28
   5-hydroxy-L-tryptophan + H+ => CO2 + serotonin  (cytosol)
   Genes: DDC
   Evidence: PMID 11513473
   Rhea 18534, 18533; KEGG R02701; MetaNetX MNXR107676, MNXR95078

3. MAR04546, EC 2.3.1.87
   acetyl-CoA + serotonin => CoA + H+ + N-acetyl-serotonin  (cytosol)
   Genes: AANAT
   KEGG R02911

4. MAR04547, EC 2.1.1.4
   N-acetyl-serotonin + SAM => H+ + melatonin + SAH  (cytosol)
   Genes: ASMT
   KEGG R03130

5. MAR04550, EC 1.13.11.52
   melatonin + O2 => formyl-N-acetyl-5-methoxykynurenamine  (cytosol)
   Genes: IDO1 or IDO2
   Evidence: PMID 12044950, 12044950
   KEGG R03628; MetaNetX MNXR101457, MNXR108308 Closed in the default model.

6. MAR04552
   hydroxide + melatonin => melatonin radical  (cytosol)
   Evidence: PMID 12044950 Closed in the default model.

7. MAR04558, EC 1.4.3.4
   H2O + O2 + serotonin => 5-hydroxyindoleacetaldehyde + H+ + H2O2 + NH3  (cytosol)
   Genes: MAOB or MAOA
   KEGG R02908; MetaNetX MNXR95082

8. MAR04559, EC 1.2.1.3
   5-hydroxyindoleacetaldehyde + H2O + NAD+ => 5-hydroxyindoleacetate + 2 H+ + NADH  (cytosol)
   Genes: ALDH3A2 or ALDH2 or ALDH1B1 or ALDH9A1 or ALDH7A1
   Evidence: PMID 8155713, 8605195
   KEGG R04903; MetaNetX MNXR109205, MNXR95081

9. MAR04560, EC 1.2.3.1
   5-hydroxyindoleacetaldehyde + H2O + O2 => 5-hydroxyindoleacetate + H+ + H2O2  (cytosol)
   Genes: AOX1
   Evidence: PMID 11569919, 16143537
   KEGG R04904; MetaNetX MNXR109206, MNXR95080 Closed in the default model.

10. MAR04561, EC 1.1.1.1
   5-hydroxyindoleacetaldehyde + H+ + NADPH <=> 5-hydroxytryptophol + NADP+  (cytosol)
   Genes: ADHFE1 or ADH6 or ADH1A or ADH7 or ADH1B or ADH5 or ADH4 or ADH1C
   Evidence: PMID 10336614, 10336614, 10336614
   MetaNetX MNXR103537

11. MAR04563, EC 2.1.1.6
   5-hydroxytryptophol + SAM => 5-methoxytryptophol + H+ + SAH  (cytosol)
   Genes: COMT or LRRC51 or TOMT
   Evidence: PMID 7743212, 11821057
   MetaNetX MNXR103698

12. MAR04548, EC 1.14.14.1
   6-hydroxymelatonin + H+ => hydroxide + melatonin  (cytosol)
   Genes: CYP1B1 or CYP1A1 or CYP1A2
   Evidence: PMID 12044950
   KEGG R03629; MetaNetX MNXR103669, MNXR108309 Closed in the default model.

13. MAR04553
   cyclic-3-hydroxymelatonin + H2O => hydroxide + melatonin radical  (cytosol)
   Evidence: PMID 12044950 Closed in the default model.

Genes: TPH1, TPH2, DDC, AANAT, ASMT, CYP1B1, CYP1A1, CYP1A2, IDO1, IDO2, MAOB, MAOA, ALDH3A2, ALDH2, ALDH1B1, ALDH9A1, ALDH7A1, AOX1, ADHFE1, ADH6, ADH1A, ADH7, ADH1B, ADH5, ADH4, ADH1C, COMT, LRRC51, TOMT